One subsystem of 82135.84 (emmamglass/bacterialvaginosis_interactions), a genome-scale metabolic model of Fannyhessea vaginae: 7 reactions and 8 genes.
The model file names no subsystems; reactions are grouped by the subsystem or pathway that their identifiers have in BiGG, VMH, KEGG or MetaCyc, so a group may be only a fragment of its pathway.
Identifiers like bco:Bcell_3360 are KEGG genes, often of other species, which seem to stand in for this genome's matching genes.

- Ectoine + H2O <-> (2S)-2-acetamido-4-aminobutanoate in the cytosol. R09800 (EC 3.5.4.44), encoded by bco:Bcell_3360.
- S-Aminomethyldihydrolipoylprotein + Tetrahydrofolate <-> Dihydrolipolprotein + NH3 + 5-10-Methylenetetrahydrofolate in the cytosol. S-Aminomethyldihydrolipoylprotein:(6S)-Tetrahydrofolate Aminomethyltransferase (Ammonia-Forming) (EC 2.1.2.10), encoded by ols:Olsu_0937.
- L-Serine + Tetrahydrofolate <-> H2O + Glycine + 5-10-Methylenetetrahydrofolate in the cytosol. 5,10-Methylenetetrahydrofolate:glycine hydroxymethyltransferase (EC 2.1.2.1), encoded by fnc:HMPREF0946_01282.
- L-Serine + Indoleglycerol phosphate <-> H2O + L-Tryptophan + Glyceraldehyde3-phosphate in the cytosol. Tryptophan Synthase (EC 4.2.1.20), encoded by pxv:FXF36_14050 or sri:SELR_10010.
- L-Serine -> NH3 + Pyruvate in the cytosol. L-Serine Ammonia-Lyase (EC 4.2.1.13, 4.3.1.17, 4.3.1.19), encoded by ols:Olsu_1081.
- 4-Phospho-L-aspartate + NADPH + H+ <-> L-Aspartate4-semialdehyde + NADP + Phosphate in the cytosol. Aspartate-Semialdehyde Dehydrogenase (EC 1.2.1.11), encoded by kci:CKCE_0405.
- Creatine + H2O -> Urea + Sarcosine in the cytosol. Creatine amidinohydrolase (EC 3.5.3.3), encoded by apm:HIMB5_00002710.

Genes: bco:Bcell_3360, ols:Olsu_0937, pxv:FXF36_14050, sri:SELR_10010, ols:Olsu_1081, kci:CKCE_0405, fnc:HMPREF0946_01282, apm:HIMB5_00002710

Subsystem: Glycine, serine and threonine metabolism